Riboflavin metabolism in an organism or community that the file does not name
Subsystem of SRR9219867.asm1 (Gibbons-Lab/2021_microbiome_course_data), a genome-scale metabolic model of an organism or community that the file does not name. It holds 3 reactions and 7 genes.
The model file names no subsystems; reactions are grouped by the subsystem or pathway that their identifiers have in BiGG, VMH, KEGG or MetaCyc, so a group may be only a fragment of its pathway.

reaction | equation | compartment | EC | gene rule | PMID
ACP1_FMN: Acid phosphatase (FMN) | FMN C17H19N4O9P + H2O -> Phosphate + Riboflavin C17H20N4O6 | cytosol | 3.1.3.102, 3.1.3.2 | k141_203_33 or k141_240_15 or k141_79_90 or k141_84_46 | -
GTPCII: GTP cyclohydrolase II | GTP + 3 H2O -> 2 5 Diamino 6 hydroxy 4 5 phosphoribosylamino pyrimidine + Formate + 2 H+ + Diphosphate | cytosol | - | k141_247_23 or k141_43_32 | -
DHPPDA: Diaminohydroxyphosphoribosylaminopyrimidine deaminase | 2 5 Diamino 6 hydroxy 4 5 phosphoribosylamino pyrimidine + H2O + H+ -> 5-Amino-6-(5'-phosphoribosylamino)uracil + Ammonium | cytosol | - | k141_198_33 | -